Starch and sucrose metabolism in Arabidopsis thaliana
Subsystem of AraRoot (ssbio/AraRoot), a genome-scale metabolic model of Arabidopsis thaliana. It holds 27 reactions and 58 genes.
The model file names no subsystems; reactions are grouped by the subsystem or pathway that their identifiers have in BiGG, VMH, KEGG or MetaCyc, so a group may be only a fragment of its pathway.

1. UDPglucose:D-fructose-6-phosphate 2-alpha-D-glucosyltransferase
   D-fructose-6-phosphate + UDP-glucose -> 6-Phosphosucrose + UDP  (cytosol)
   Genes: SPS1F

2. Sucrose-6-phosphate phosphohydrolase
   H2O + 6-Phosphosucrose -> Phosphate + Sucrose  (cytosol)
   Genes: SPP1 or AT2G35840 or SPP2 or AT3G54270

3. UDPglucose:D-fructose 2-alpha-D-glucosyltransferase
   D-Fructose + UDP-glucose <-> Sucrose + UDP  (mitochondrion)
   Genes: SUS6 or SUS4 or SUS3 or SUS1 or SUS5 or SUS2

4. UDPglucose:D-fructose 2-alpha-D-glucosyltransferase
   D-Fructose + UDP-glucose <-> Sucrose + UDP  (compartment p)
   Genes: SUS6 or SUS4 or SUS3 or SUS1 or SUS5 or SUS2

5. ATP:alpha-D-glucose-1-phosphate adenyltransferase
   Glucose-1-phosphate + ATP -> ADPglucose + PPi  (mitochondrion)
   Genes: APS2 or APL2 or APL4 or APL3 or APL1 or ADG1

6. UDP-D-glucuronate carboxy-lyase
   UDPglucuronate -> CO2 + UDP-xylose  (cytosol)
   Genes: UXS6 or UXS4 or UXS5 or UXS1 or AUD1 or UXS3

7. UDP-D-xylose:1,4-beta-D-xylan 4-beta-D-xylosyltransferase
   UDP-xylose -> UDP + 1,4-beta-D-Xylan  (cytosol)
   Genes: CSLD5

8. D-Xylose xylohydrolase
   H2O + 1,4-beta-D-Xylan -> Xylose  (cytosol)
   Genes: AT3G19620 or AT5G09700 or BXL3 or XYL4

9. UDPglucuronate 4-epimerase
   UDPglucuronate -> UDPgalacturonate  (cytosol)
   Genes: GAE2 or GAE4 or GAE6 or GAE3 or GAE5 or GAE1

10. UDP-D-galacturonate:1,4-alpha-poly-D-galacturonate
   10.8333 UDPgalacturonate + 14.1667 H+ -> 10.8333 UDP + Pectin + 5 H2O  (cytosol)
   Genes: GAUT6 or GAUT11 or GAUT10 or LGT5 or GAUT7 or GAUT2 or GAUT9 or QUA1 or GAUT1 or GAUT3 or GAUT4

11. Trehalose-6-phosphate phosphohydrolase
   H2O + Trehalose 6-phosphate -> Phosphate + TRHL  (cytosol)

12. alpha,alpha-Trehalose glucohydrolase
   H2O + TRHL -> 2 D-Glucose  (cytosol)
   Genes: TRE1

13. alpha,alpha-Trehalose glucohydrolase
   H2O + TRHL -> 2 D-Glucose  (compartment p)
   Genes: TRE1

14. 1,4-alpha-D-Glucan:1,4-alpha-D-glucan 4-alpha-D-glycosyltransferase
   15 D-Glucose + Amylose -> 15 Maltose  (compartment p)
   Genes: DPE2 or DPE1

15. beta-D-Glucoside glucohydrolase
   H2O + Maltose -> 2 beta-D-Glucose  (compartment p)

16. alpha-D-Glucoside glucohydrolase
   H2O + Maltose -> 2 ALPHA-D-GLUCOSE  (compartment p)

17. 1,4-beta-D-Glucan glucohydrolase
   H2O + Maltose -> 2 D-Glucose  (compartment p)

18. ATP:alpha-D-glucose-1-phosphate adenyltransferase
   Glucose-1-phosphate + ATP -> ADPglucose + PPi  (cytosol)
   Genes: APS2 or APL2 or APL4 or APL3 or APL1 or ADG1

19. ATP:alpha-D-glucose-1-phosphate adenyltransferase
   Glucose-1-phosphate + ATP -> ADPglucose + PPi  (compartment p)
   Genes: APS2 or APL2 or APL4 or APL3 or APL1 or ADG1

20. ADP-glucose:1,4-alpha-D-glucan 4-alpha-D-glucosyltransferase
   15 ADPglucose -> 15 ADP + Amylose  (compartment p)
   Genes: SS3 or GBSS1 or SS2 or SS4 or SS1

21. 1,4-alpha-D-Glucan:1,4-alpha-D-glucan
   2 Amylose -> Starch  (compartment p)
   Genes: SBE2.1 or EMB2729 or SBE2.2

22. 1,4-alpha-D-Glucan:orthophosphate alpha-D-glucosyltransferase
   15 Phosphate + Starch -> 15 Glucose-1-phosphate + Amylose  (compartment p)
   Genes: PHS1 or PHS2

23. R09995
   Starch + 15 H2O -> 15 TRHL  (compartment p)

24. GTP:alpha-D-glucose-1-phosphate guanylyltransferase
   Glucose-1-phosphate + GTP -> GDP-glucose + PPi  (cytosol)

25. GDPglucose:1,4-beta-D-glucan 4-beta-D-glucosyltransferase
   30 GDP-glucose -> Cellulose + 30 GDP  (cytosol)

26. 1,4-alpha-D-Glucan:1,4-alpha-D-glucan
   2 Amylose -> Starch  (cytosol)
   Genes: SBE2.1 or EMB2729 or SBE2.2

27. 1,4-alpha-D-Glucan:orthophosphate alpha-D-glucosyltransferase
   15 Phosphate + Starch -> 15 Glucose-1-phosphate + Amylose  (cytosol)
   Genes: PHS1 or PHS2